Path2Models BMID000000140721: Biosynthesis of ansamycins
Organism: Shigella flexneri serotype 5b (strain 8401)
1 reaction and 2 genes.
The model assigns no subsystems; reactions are grouped by the KEGG pathway of their KEGG reaction, so a group may be only a fragment of its pathway. Arrows are two-way because the pipeline did not curate directions.

- sedoheptulose 7-phosphate(2-) + 1-deoxy-1-imino-D-erythrose 4-phosphate <=> 3-amino-3-deoxy-D-fructose 6-phosphate + D-ribose 5-phosphate in the intracellular. sedoheptulose-7-phosphate:D-glyceraldehyde-3-phosphate glycolaldehydetransferase (EC 2.2.1.-, 2.2.1.1), encoded by SFV_2509 or SFV_2987. KEGG R06590.

Genes: SFV_2509, SFV_2987